Alternate Carbon, Levulinate Metabolism in an organism or community that the file does not name
Subsystem of SRR9205994.asm1 (Gibbons-Lab/2021_microbiome_course_data), a genome-scale metabolic model of an organism or community that the file does not name. It holds 7 reactions and 1 gene.
The model file names no subsystems; reactions are grouped by the subsystem or pathway that their identifiers have in BiGG, VMH, KEGG or MetaCyc, so a group may be only a fragment of its pathway.

- 4 Oxopentanoate + ATP + CoA => 4 Oxopentanoyl CoA + AMP + Diphosphate in the cytosol. Levulinate CoA ligase, no gene assigned.
- 4 Oxopentanoyl CoA + H+ + NADH => 4 Hydroxypentanoyl CoA + NAD+ in the cytosol. 4 Oxopentanoyl CoA 4 dehydrogenase (NAD), encoded by k141_37_208.
- 4 Hydroxypentanoyl CoA + ATP => 4 Phosphooxypentanoyl CoA + ADP + H+ in the cytosol. 4 Hydroxypentanoyl CoA kinase, no gene assigned.
- 4 Phosphooxypentanoyl CoA => 3 Pentenoyl CoA + Phosphate in the cytosol. 4 (Phosphooxy pentanoyl CoA mutase, no gene assigned.
- 3 Pentenoyl CoA <=> 2 Pentenoyl CoA in the cytosol. 4 (Phosphooxy pentanoyl CoA mutase, no gene assigned.
- 2 Pentenoyl CoA + H2O => 3-Hydroxypentoyl-CoA in the cytosol. 4 (Phosphooxy pentanoyl CoA mutase, no gene assigned.
- 4 Oxopentanoyl CoA + H+ + NADPH => 4 Hydroxypentanoyl CoA + NADP+ in the cytosol. 4 Oxopentanoyl CoA 4 dehydrogenase (NADP), encoded by k141_37_208.